# Biosynthesis of amino acids - Brevundimonas sp. DS20
KEGG pathway brd01230
Organism: Brevundimonas sp. DS20 (Prokaryotes > Bacteria > Alphaproteobacteria > Brevundimonas)
Derived from the reference map by orthology, which does not show that the pathway is active here.
Class: Pathway map

## Lysine biosynthesis, succinyl-DAP pathway, aspartate => lysine (module M00016, complete in this genome)
1. L-Aspartate => 4-Phospho-L-aspartate. ATP + L-Aspartate <=> ADP + 4-Phospho-L-aspartate (R00480, EC 2.7.2.4). Catalysed by aspartate kinase: JL11_02465.
2. 4-Phospho-L-aspartate => L-Aspartate 4-semialdehyde. L-Aspartate 4-semialdehyde + Orthophosphate + NADP+ <=> 4-Phospho-L-aspartate + NADPH + H+ (R02291, EC 1.2.1.11). Catalysed by aspartate-semialdehyde dehydrogenase: JL11_02820, JL11_04750.
3. L-Aspartate 4-semialdehyde => (2S,4S)-4-Hydroxy-2,3,4,5-tetrahydrodipicolinate. L-Aspartate 4-semialdehyde + Pyruvate <=> (2S,4S)-4-Hydroxy-2,3,4,5-tetrahydrodipicolinate + H2O (R10147, EC 4.3.3.7). Catalysed by 4-hydroxy-tetrahydrodipicolinate synthase: JL11_11135.
4. (2S,4S)-4-Hydroxy-2,3,4,5-tetrahydrodipicolinate => 2,3,4,5-Tetrahydrodipicolinate. 2,3,4,5-Tetrahydrodipicolinate + NAD+ + H2O <=> (2S,4S)-4-Hydroxy-2,3,4,5-tetrahydrodipicolinate + NADH + H+ (R04198, EC 1.17.1.8). Catalysed by 4-hydroxy-tetrahydrodipicolinate reductase: JL11_02805. Alternatively: 2,3,4,5-Tetrahydrodipicolinate + NADP+ + H2O <=> (2S,4S)-4-Hydroxy-2,3,4,5-tetrahydrodipicolinate + NADPH + H+ (R04199, EC 1.17.1.8). Catalysed by 4-hydroxy-tetrahydrodipicolinate reductase: JL11_02805.
5. 2,3,4,5-Tetrahydrodipicolinate => N-Succinyl-2-L-amino-6-oxoheptanedioate. Succinyl-CoA + 2,3,4,5-Tetrahydrodipicolinate + H2O <=> CoA + N-Succinyl-2-L-amino-6-oxoheptanedioate (R04365, EC 2.3.1.117). Catalysed by 2,3,4,5-tetrahydropyridine-2,6-dicarboxylate N-succinyltransferase: JL11_04450.
6. N-Succinyl-2-L-amino-6-oxoheptanedioate => N-Succinyl-LL-2,6-diaminoheptanedioate. N-Succinyl-LL-2,6-diaminoheptanedioate + 2-Oxoglutarate <=> N-Succinyl-2-L-amino-6-oxoheptanedioate + L-Glutamate (R04475, EC 2.6.1.17). Catalysed by acetylornithine/N-succinyldiaminopimelate aminotransferase: JL11_02270.
7. N-Succinyl-LL-2,6-diaminoheptanedioate => LL-2,6-Diaminoheptanedioate. N-Succinyl-LL-2,6-diaminoheptanedioate + H2O <=> Succinate + LL-2,6-Diaminoheptanedioate (R02734, EC 3.5.1.18). Catalysed by succinyl-diaminopimelate desuccinylase: JL11_02310.
8. LL-2,6-Diaminoheptanedioate <=> meso-2,6-Diaminoheptanedioate (R02735, EC 5.1.1.7). Catalysed by diaminopimelate epimerase: JL11_03500.
9. meso-2,6-Diaminoheptanedioate => L-Lysine. meso-2,6-Diaminoheptanedioate <=> L-Lysine + CO2 (R00451, EC 4.1.1.20). Catalysed by diaminopimelate decarboxylase: JL11_01235.

## Methionine biosynthesis, aspartate => homoserine => methionine (module M00017, complete in this genome)
1. L-Aspartate => 4-Phospho-L-aspartate. Reaction R00480 (JL11_02465), as in step 1 of module M00016.
2. 4-Phospho-L-aspartate => L-Aspartate 4-semialdehyde. Reaction R02291 (JL11_02820, JL11_04750), as in step 2 of module M00016.
3. L-Aspartate 4-semialdehyde => L-Homoserine. L-Homoserine + NAD+ <=> L-Aspartate 4-semialdehyde + NADH + H+ (R01773, EC 1.1.1.3). Catalysed by homoserine dehydrogenase: JL11_16525. Alternatively: L-Homoserine + NADP+ <=> L-Aspartate 4-semialdehyde + NADPH + H+ (R01775, EC 1.1.1.3). Catalysed by homoserine dehydrogenase: JL11_16525.
4. L-Homoserine => O-Succinyl-L-homoserine. Succinyl-CoA + L-Homoserine <=> CoA + O-Succinyl-L-homoserine (R01777, EC 2.3.1.46). Catalysed by homoserine O-acetyltransferase/O-succinyltransferase: JL11_16530.
5. O-Succinyl-L-homoserine => L-Cystathionine. O-Succinyl-L-homoserine + L-Cysteine <=> L-Cystathionine + Succinate (R03260, EC 2.5.1.48). Catalysed by cystathionine gamma-synthase: JL11_16535.
6. From the product of step 3: L-Homoserine => O-Phospho-L-homoserine. ATP + L-Homoserine <=> ADP + O-Phospho-L-homoserine (R01771, EC 2.7.1.39). Catalysed by homoserine kinase type II: JL11_16520.
7. O-Phospho-L-homoserine => L-Cystathionine. Reaction R13363. No gene is listed for this step.
8. L-Cystathionine => L-Homocysteine. L-Cystathionine + H2O <=> L-Homocysteine + Ammonia + Pyruvate (R01286, EC 4.4.1.13). Catalysed by cysteine-S-conjugate beta-lyase: JL11_11530.
9. L-Homocysteine => L-Methionine. 5-Methyltetrahydrofolate + L-Homocysteine <=> Tetrahydrofolate + L-Methionine (R00946, EC 2.1.1.13). Catalysed by 5-methyltetrahydrofolate--homocysteine methyltransferase: JL11_13775. Alternatively: 5-Methyltetrahydropteroyltri-L-glutamate + L-Homocysteine <=> Tetrahydropteroyltri-L-glutamate + L-Methionine (R04405, EC 2.1.1.14). Catalysed by 5-methyltetrahydropteroyltriglutamate--homocysteine methyltransferase: JL11_09455.

## Histidine biosynthesis, PRPP => histidine (module M00026, complete in this genome)
1. 5-Phospho-alpha-D-ribose 1-diphosphate => 1-(5-Phospho-D-ribosyl)-ATP. 1-(5-Phospho-D-ribosyl)-ATP + Diphosphate <=> ATP + 5-Phospho-alpha-D-ribose 1-diphosphate (R01071, EC 2.4.2.17). Catalysed by ATP phosphoribosyltransferase: JL11_00630.
2. 1-(5-Phospho-D-ribosyl)-ATP => Phosphoribosyl-AMP. 1-(5-Phospho-D-ribosyl)-ATP + H2O <=> Phosphoribosyl-AMP + Diphosphate (R04035, EC 3.6.1.31). Catalysed by phosphoribosyl-AMP cyclohydrolase / phosphoribosyl-ATP pyrophosphohydrolase: JL11_00660.
3. Phosphoribosyl-AMP => 5-(5-Phospho-D-ribosylaminoformimino)-1-(5-phosphoribosyl)-imidazole-4-carboxamide. Phosphoribosyl-AMP + H2O <=> 5-(5-Phospho-D-ribosylaminoformimino)-1-(5-phosphoribosyl)-imidazole-4-carboxamide (R04037, EC 3.5.4.19). Catalysed by phosphoribosyl-AMP cyclohydrolase / phosphoribosyl-ATP pyrophosphohydrolase: JL11_00660.
4. 5-(5-Phospho-D-ribosylaminoformimino)-1-(5-phosphoribosyl)-imidazole-4-carboxamide <=> N-(5'-Phospho-D-1'-ribulosylformimino)-5-amino-1-(5''-phospho-D-ribosyl)-4-imidazolecarboxamide (R04640, EC 5.3.1.16). Catalysed by phosphoribosylformimino-5-aminoimidazole carboxamide ribotide isomerase: JL11_00650.
5. N-(5'-Phospho-D-1'-ribulosylformimino)-5-amino-1-(5''-phospho-D-ribosyl)-4-imidazolecarboxamide => D-erythro-1-(Imidazol-4-yl)glycerol 3-phosphate. N-(5'-Phospho-D-1'-ribulosylformimino)-5-amino-1-(5''-phospho-D-ribosyl)-4-imidazolecarboxamide + L-Glutamine <=> D-erythro-1-(Imidazol-4-yl)glycerol 3-phosphate + 1-(5'-Phosphoribosyl)-5-amino-4-imidazolecarboxamide + L-Glutamate (R04558, EC 4.3.2.10). Catalysed by imidazole glycerol-phosphate synthase subunit HisF: JL11_00655; imidazole glycerol-phosphate synthase subunit HisH: hisH (JL11_00645).
6. D-erythro-1-(Imidazol-4-yl)glycerol 3-phosphate => 3-(Imidazol-4-yl)-2-oxopropyl phosphate. D-erythro-1-(Imidazol-4-yl)glycerol 3-phosphate <=> 3-(Imidazol-4-yl)-2-oxopropyl phosphate + H2O (R03457, EC 4.2.1.19). Catalysed by imidazoleglycerol-phosphate dehydratase / histidinol-phosphatase: JL11_00640.
7. 3-(Imidazol-4-yl)-2-oxopropyl phosphate => L-Histidinol phosphate. L-Histidinol phosphate + 2-Oxoglutarate <=> 3-(Imidazol-4-yl)-2-oxopropyl phosphate + L-Glutamate (R03243, EC 2.6.1.9). Catalysed by histidinol-phosphate aminotransferase: JL11_01725.
8. L-Histidinol phosphate => L-Histidinol. L-Histidinol phosphate + H2O <=> L-Histidinol + Orthophosphate (R03013, EC 3.1.3.15). Catalysed by imidazoleglycerol-phosphate dehydratase / histidinol-phosphatase: JL11_00640.
9. L-Histidinol => L-Histidinal. L-Histidinol + NAD+ <=> L-Histidinal + NADH + H+ (R03012, EC 1.1.1.23). Catalysed by histidinol dehydrogenase: JL11_00635.
10. L-Histidinal => L-Histidine. L-Histidinal + H2O + NAD+ <=> L-Histidine + NADH + H+ (R01163, EC 1.1.1.23). Catalysed by histidinol dehydrogenase: JL11_00635.

## Shikimate pathway, phosphoenolpyruvate + erythrose-4P => chorismate (module M00022, complete in this genome)
1. Phosphoenolpyruvate + D-Erythrose 4-phosphate => 2-Dehydro-3-deoxy-D-arabino-heptonate 7-phosphate. Phosphoenolpyruvate + D-Erythrose 4-phosphate + H2O <=> 2-Dehydro-3-deoxy-D-arabino-heptonate 7-phosphate + Orthophosphate (R01826, EC 2.5.1.54). Catalysed by 3-deoxy-7-phosphoheptulonate synthase: JL11_11395.
2. 2-Dehydro-3-deoxy-D-arabino-heptonate 7-phosphate => 3-Dehydroquinate. 2-Dehydro-3-deoxy-D-arabino-heptonate 7-phosphate <=> 3-Dehydroquinate + Orthophosphate (R03083, EC 4.2.3.4). Catalysed by 3-dehydroquinate synthase: JL11_10295.
3. 3-Dehydroquinate => 3-Dehydroshikimate. 3-Dehydroquinate <=> 3-Dehydroshikimate + H2O (R03084, EC 4.2.1.10). Catalysed by 3-dehydroquinate dehydratase II: JL11_08955.
4. 3-Dehydroshikimate => Shikimate. Shikimate + NADP+ <=> 3-Dehydroshikimate + NADPH + H+ (R02413, EC 1.1.1.25). Catalysed by shikimate dehydrogenase: JL11_03335.
5. Shikimate => Shikimate 3-phosphate. ATP + Shikimate <=> ADP + Shikimate 3-phosphate (R02412, EC 2.7.1.71). Catalysed by shikimate kinase: JL11_10290.
6. Shikimate 3-phosphate => 5-O-(1-Carboxyvinyl)-3-phosphoshikimate. Phosphoenolpyruvate + Shikimate 3-phosphate <=> Orthophosphate + 5-O-(1-Carboxyvinyl)-3-phosphoshikimate (R03460, EC 2.5.1.19). Catalysed by 3-phosphoshikimate 1-carboxyvinyltransferase: JL11_04945.
7. 5-O-(1-Carboxyvinyl)-3-phosphoshikimate => Chorismate. 5-O-(1-Carboxyvinyl)-3-phosphoshikimate <=> Chorismate + Orthophosphate (R01714, EC 4.2.3.5). Catalysed by chorismate synthase: JL11_09410.

## Tryptophan biosynthesis, chorismate => tryptophan (module M00023, complete in this genome)
1. Chorismate => Anthranilate. Chorismate + Ammonia <=> Anthranilate + Pyruvate + H2O (R00985, EC 4.1.3.27). Catalysed by anthranilate synthase component I: JL11_10190; anthranilate synthase component II: JL11_10180. Alternatively: Chorismate + L-Glutamine <=> Anthranilate + Pyruvate + L-Glutamate (R00986, EC 4.1.3.27). Catalysed by anthranilate synthase component I: JL11_10190; anthranilate synthase component II: JL11_10180.
2. Anthranilate => N-(5-Phospho-D-ribosyl)anthranilate. N-(5-Phospho-D-ribosyl)anthranilate + Diphosphate <=> Anthranilate + 5-Phospho-alpha-D-ribose 1-diphosphate (R01073, EC 2.4.2.18). Catalysed by anthranilate phosphoribosyltransferase: JL11_10175.
3. N-(5-Phospho-D-ribosyl)anthranilate <=> 1-(2-Carboxyphenylamino)-1-deoxy-D-ribulose 5-phosphate (R03509, EC 5.3.1.24). Catalysed by phosphoribosylanthranilate isomerase: JL11_01590.
4. 1-(2-Carboxyphenylamino)-1-deoxy-D-ribulose 5-phosphate => Indoleglycerol phosphate. 1-(2-Carboxyphenylamino)-1-deoxy-D-ribulose 5-phosphate <=> Indoleglycerol phosphate + CO2 + H2O (R03508, EC 4.1.1.48). Catalysed by indole-3-glycerol phosphate synthase: JL11_10170.
5. Indoleglycerol phosphate => L-Tryptophan. L-Serine + Indoleglycerol phosphate <=> L-Tryptophan + D-Glyceraldehyde 3-phosphate + H2O (R02722, EC 4.2.1.20). Catalysed by tryptophan synthase alpha chain: trpA (JL11_01575); tryptophan synthase beta chain: JL11_01585.

## Glycolysis, core module involving three-carbon compounds (module M00002, complete in this genome)
1. Glycerone phosphate <=> D-Glyceraldehyde 3-phosphate. D-Glyceraldehyde 3-phosphate <=> Glycerone phosphate (R01015, EC 5.3.1.1). Catalysed by triosephosphate isomerase (TIM): JL11_10200.
2. D-Glyceraldehyde 3-phosphate <=> 3-Phospho-D-glyceroyl phosphate. D-Glyceraldehyde 3-phosphate + Orthophosphate + NAD+ <=> 3-Phospho-D-glyceroyl phosphate + NADH + H+ (R01061, EC 1.2.1.12). Catalysed by glyceraldehyde 3-phosphate dehydrogenase (phosphorylating): gapA (JL11_06350).
3. 3-Phospho-D-glyceroyl phosphate <=> 3-Phospho-D-glycerate. ATP + 3-Phospho-D-glycerate <=> ADP + 3-Phospho-D-glyceroyl phosphate (R01512, EC 2.7.2.3). Catalysed by phosphoglycerate kinase: pgk (JL11_06345).
4. 3-Phospho-D-glycerate <=> 2-Phospho-D-glycerate. 2-Phospho-D-glycerate <=> 3-Phospho-D-glycerate (R01518, EC 5.4.2.11). Catalysed by 2,3-bisphosphoglycerate-dependent phosphoglycerate mutase: gpmA (JL11_17010).
5. 2-Phospho-D-glycerate <=> Phosphoenolpyruvate. 2-Phospho-D-glycerate <=> Phosphoenolpyruvate + H2O (R00658, EC 4.2.1.11). Catalysed by enolase 1/2/3: eno (JL11_12185).
6. Phosphoenolpyruvate => Pyruvate. ATP + Pyruvate <=> ADP + Phosphoenolpyruvate (R00200, EC 2.7.1.40). Catalysed by pyruvate kinase: JL11_14630.

## Ornithine biosynthesis, glutamate => ornithine (module M00028, complete in this genome)
1. L-Glutamate => N-Acetyl-L-glutamate. Acetyl-CoA + L-Glutamate <=> CoA + N-Acetyl-L-glutamate (R00259, EC 2.3.1.1). Catalysed by glutamate N-acetyltransferase / amino-acid N-acetyltransferase: JL11_02680.
2. N-Acetyl-L-glutamate => N-Acetyl-L-glutamate 5-phosphate. ATP + N-Acetyl-L-glutamate <=> ADP + N-Acetyl-L-glutamate 5-phosphate (R02649, EC 2.7.2.8). Catalysed by acetylglutamate kinase: JL11_04440.
3. N-Acetyl-L-glutamate 5-phosphate => N-Acetyl-L-glutamate 5-semialdehyde. N-Acetyl-L-glutamate 5-semialdehyde + Orthophosphate + NADP+ <=> N-Acetyl-L-glutamate 5-phosphate + NADPH + H+ (R03443, EC 1.2.1.38). Catalysed by N-acetyl-gamma-glutamyl-phosphate reductase: JL11_12585.
4. N-Acetyl-L-glutamate 5-semialdehyde => N-Acetylornithine. N-Acetylornithine + 2-Oxoglutarate <=> N-Acetyl-L-glutamate 5-semialdehyde + L-Glutamate (R02283, EC 2.6.1.11). Catalysed by acetylornithine/N-succinyldiaminopimelate aminotransferase: JL11_02270.
5. N-Acetylornithine => L-Ornithine. N-Acetylornithine + L-Glutamate <=> L-Ornithine + N-Acetyl-L-glutamate (R02282, EC 2.3.1.35). Catalysed by glutamate N-acetyltransferase / amino-acid N-acetyltransferase: JL11_02680.

## Pentose phosphate pathway, non-oxidative phase, fructose-6P => ribose-5P (module M00007, complete in this genome)
1. D-Fructose 6-phosphate + D-Glyceraldehyde 3-phosphate <=> D-Erythrose 4-phosphate + D-Xylulose 5-phosphate (R01067, EC 2.2.1.1). Catalysed by transketolase: JL11_15375.
2. D-Erythrose 4-phosphate + D-Fructose 6-phosphate <=> Sedoheptulose 7-phosphate + D-Glyceraldehyde 3-phosphate. Sedoheptulose 7-phosphate + D-Glyceraldehyde 3-phosphate <=> D-Erythrose 4-phosphate + D-Fructose 6-phosphate (R08575, EC 2.2.1.2). Catalysed by transaldolase: JL11_02950.
3. Sedoheptulose 7-phosphate + D-Glyceraldehyde 3-phosphate <=> D-Ribose 5-phosphate + D-Xylulose 5-phosphate (R01641, EC 2.2.1.1). Catalysed by transketolase: JL11_15375.
4. D-Xylulose 5-phosphate <=> D-Ribulose 5-phosphate. D-Ribulose 5-phosphate <=> D-Xylulose 5-phosphate (R01529, EC 5.1.3.1). Catalysed by ribulose-phosphate 3-epimerase: JL11_03630.
5. D-Ribulose 5-phosphate <=> D-Ribose 5-phosphate. D-Ribose 5-phosphate <=> D-Ribulose 5-phosphate (R01056, EC 5.3.1.6). Catalysed by ribose 5-phosphate isomerase A: JL11_11550.

## Citrate cycle, first carbon oxidation, oxaloacetate => 2-oxoglutarate (module M00010, complete in this genome)
1. Oxaloacetate + Acetyl-CoA => Citrate. Citrate + CoA <=> Acetyl-CoA + H2O + Oxaloacetate (R00351, EC 2.3.3.1). Catalysed by citrate synthase: JL11_01620, gltA (JL11_10150).
2. Citrate => Isocitrate. Citrate <=> cis-Aconitate + H2O (R01325, EC 4.2.1.3). Catalysed by aconitate hydratase A / 2-methylisocitrate dehydratase: JL11_04670. Then: Isocitrate <=> cis-Aconitate + H2O (R01900, EC 4.2.1.3). Catalysed by aconitate hydratase A / 2-methylisocitrate dehydratase: JL11_04670. Alternatively: Citrate <=> Isocitrate (R01324, EC 4.2.1.3). Catalysed by aconitate hydratase A / 2-methylisocitrate dehydratase: JL11_04670.
3. Isocitrate => 2-Oxoglutarate. Isocitrate + NADP+ <=> Oxalosuccinate + NADPH + H+ (R01899, EC 1.1.1.42). Catalysed by isocitrate dehydrogenase: JL11_04315. Then: Oxalosuccinate <=> 2-Oxoglutarate + CO2 (R00268, EC 1.1.1.42). Catalysed by isocitrate dehydrogenase: JL11_04315. Alternatively: Isocitrate + NADP+ <=> 2-Oxoglutarate + CO2 + NADPH + H+ (R00267, EC 1.1.1.42). Catalysed by isocitrate dehydrogenase: JL11_04315.

## Proline biosynthesis, glutamate => proline (module M00015, complete in this genome)
1. L-Glutamate => L-Glutamyl 5-phosphate. ATP + L-Glutamate <=> ADP + L-Glutamyl 5-phosphate (R00239, EC 2.7.2.11). Catalysed by glutamate 5-kinase: JL11_16570.
2. L-Glutamyl 5-phosphate => L-Glutamate 5-semialdehyde. L-Glutamate 5-semialdehyde + Orthophosphate + NADP+ <=> L-Glutamyl 5-phosphate + NADPH + H+ (R03313, EC 1.2.1.41). Catalysed by glutamate-5-semialdehyde dehydrogenase: proA (JL11_16575).
3. L-Glutamate 5-semialdehyde => (S)-1-Pyrroline-5-carboxylate. L-Glutamate 5-semialdehyde <=> (S)-1-Pyrroline-5-carboxylate + H2O (R03314). Non-enzymatic.
4. (S)-1-Pyrroline-5-carboxylate => L-Proline. L-Proline + NADP+ <=> (S)-1-Pyrroline-5-carboxylate + NADPH + H+ (R01251, EC 1.5.1.2). Catalysed by pyrroline-5-carboxylate reductase: JL11_15905.

## Arginine biosynthesis, ornithine => arginine (module M00844, complete in this genome)
1. Carbamoyl phosphate + L-Ornithine => L-Citrulline. Carbamoyl phosphate + L-Ornithine <=> Orthophosphate + L-Citrulline (R01398, EC 2.1.3.3). Catalysed by ornithine carbamoyltransferase: JL11_02265.
2. L-Citrulline + L-Aspartate => N-(L-Arginino)succinate. ATP + L-Citrulline + L-Aspartate <=> AMP + Diphosphate + N-(L-Arginino)succinate (R01954, EC 6.3.4.5). Catalysed by argininosuccinate synthase: JL11_02650.
3. N-(L-Arginino)succinate => L-Arginine + Fumarate. N-(L-Arginino)succinate <=> Fumarate + L-Arginine (R01086, EC 4.3.2.1). Catalysed by argininosuccinate lyase: JL11_01245.

## Cysteine biosynthesis, serine => cysteine (module M00021, complete in this genome)
1. L-Serine => O-Acetyl-L-serine. L-Serine + Acetyl-CoA <=> O-Acetyl-L-serine + CoA (R00586, EC 2.3.1.30). Catalysed by serine O-acetyltransferase: JL11_09015.
2. O-Acetyl-L-serine + Hydrogen sulfide => L-Cysteine. O-Acetyl-L-serine + Hydrogen sulfide <=> L-Cysteine + Acetate (R00897, EC 2.5.1.47). Catalysed by cysteine synthase: JL11_06105, JL11_15175.

## Cysteine biosynthesis, homocysteine + serine => cysteine (module M00338, complete in this genome)
1. L-Serine + L-Homocysteine => L-Cystathionine. L-Serine + L-Homocysteine <=> L-Cystathionine + H2O (R01290, EC 4.2.1.22). Catalysed by cystathionine beta-synthase: JL11_13845.
2. L-Cystathionine => L-Cysteine. L-Cystathionine + H2O <=> L-Cysteine + Ammonia + 2-Oxobutanoate (R01001, EC 4.4.1.1). Catalysed by cystathionine gamma-lyase: JL11_13835.

## Valine/isoleucine biosynthesis, pyruvate => valine / 2-oxobutanoate => isoleucine (module M00019, partly present)
1. Pyruvate => (S)-2-Acetolactate. (S)-2-Acetolactate + CO2 <=> 2 Pyruvate (R00226, EC 2.2.1.6). Catalysed by acetolactate synthase I/II/III large subunit: JL11_06370.
2. (S)-2-Acetolactate <=> 3-Hydroxy-3-methyl-2-oxobutanoic acid (R05071, EC 1.1.1.86). Catalysed by ketol-acid reductoisomerase: JL11_06365, JL11_10560.
3. 3-Hydroxy-3-methyl-2-oxobutanoic acid => (R)-2,3-Dihydroxy-3-methylbutanoate. (R)-2,3-Dihydroxy-3-methylbutanoate + NADP+ <=> 3-Hydroxy-3-methyl-2-oxobutanoic acid + NADPH + H+ (R04440, EC 1.1.1.86). Catalysed by ketol-acid reductoisomerase: JL11_06365, JL11_10560.
Alternative to steps 2-3: (S)-2-Acetolactate => (R)-2,3-Dihydroxy-3-methylbutanoate. (R)-2,3-Dihydroxy-3-methylbutanoate + NADP+ <=> (S)-2-Acetolactate + NADPH + H+ (R04439, EC 1.1.1.86). Catalysed by ketol-acid reductoisomerase: JL11_06365, JL11_10560.
4. (R)-2,3-Dihydroxy-3-methylbutanoate => 3-Methyl-2-oxobutanoic acid. (R)-2,3-Dihydroxy-3-methylbutanoate <=> 3-Methyl-2-oxobutanoic acid + H2O (R04441, EC 4.2.1.9). Catalysed by dihydroxy-acid dehydratase: JL11_06360.
5. 3-Methyl-2-oxobutanoic acid <=> L-Valine. L-Valine + 2-Oxoglutarate <=> 3-Methyl-2-oxobutanoic acid + L-Glutamate (R01214, EC 2.6.1.42). Catalysed by branched-chain amino acid aminotransferase: JL11_15885.
6. New starting compound: 2-Oxobutanoate => (S)-2-Aceto-2-hydroxybutanoate. Pyruvate + 2-Oxobutanoate <=> (S)-2-Aceto-2-hydroxybutanoate + CO2 (R08648, EC 2.2.1.6). Catalysed by acetolactate synthase I/II/III large subunit: JL11_06370.
7. (S)-2-Aceto-2-hydroxybutanoate <=> (R)-3-Hydroxy-3-methyl-2-oxopentanoate (R05069, EC 1.1.1.86). Catalysed by ketol-acid reductoisomerase: JL11_06365, JL11_10560.
8. (R)-3-Hydroxy-3-methyl-2-oxopentanoate => (R)-2,3-Dihydroxy-3-methylpentanoate. (R)-2,3-Dihydroxy-3-methylpentanoate + NADP+ <=> (R)-3-Hydroxy-3-methyl-2-oxopentanoate + NADPH + H+ (R05068, EC 1.1.1.86). Catalysed by ketol-acid reductoisomerase: JL11_06365, JL11_10560.
9. (R)-2,3-Dihydroxy-3-methylpentanoate => (S)-3-Methyl-2-oxopentanoic acid. (R)-2,3-Dihydroxy-3-methylpentanoate <=> (S)-3-Methyl-2-oxopentanoic acid + H2O (R05070, EC 4.2.1.9). Catalysed by dihydroxy-acid dehydratase: JL11_06360.
10. (S)-3-Methyl-2-oxopentanoic acid <=> L-Isoleucine. L-Isoleucine + 2-Oxoglutarate <=> (S)-3-Methyl-2-oxopentanoic acid + L-Glutamate (R02199, EC 2.6.1.42). Catalysed by branched-chain amino acid aminotransferase: JL11_15885.

## Isoleucine biosynthesis, pyruvate => 2-oxobutanoate (module M00535, partly present)
1. Pyruvate => (R)-2-Methylmalate. Reaction R07399. No gene is listed for this step.
2. (R)-2-Methylmalate => 2-Methylmaleate. (R)-2-Methylmalate <=> 2-Methylmaleate + H2O (R03896, EC 4.2.1.35). Catalysed by 3-isopropylmalate/(R)-2-methylmalate dehydratase large subunit: JL11_06385; 3-isopropylmalate/(R)-2-methylmalate dehydratase small subunit: JL11_06390.
3. 2-Methylmaleate => D-erythro-3-Methylmalate. 2-Methylmaleate + H2O <=> D-erythro-3-Methylmalate (R03898, EC 4.2.1.35). Catalysed by 3-isopropylmalate/(R)-2-methylmalate dehydratase large subunit: JL11_06385; 3-isopropylmalate/(R)-2-methylmalate dehydratase small subunit: JL11_06390.
4. D-erythro-3-Methylmalate => 2-Oxobutanoate. 2-Oxobutanoate + CO2 + NADH + H+ <=> D-erythro-3-Methylmalate + NAD+ (R00994, EC 1.1.1.85). Catalysed by 3-isopropylmalate dehydrogenase: JL11_06395.

## Serine biosynthesis, glycerate-3P => serine (module M00020, partly present)
1. 3-Phospho-D-glycerate <=> 3-Phosphonooxypyruvate. 3-Phospho-D-glycerate + NAD+ <=> 3-Phosphonooxypyruvate + NADH + H+ (R01513, EC 1.1.1.95). Catalysed by D-3-phosphoglycerate dehydrogenase / 2-oxoglutarate reductase: JL11_09200.
2. 3-Phosphonooxypyruvate <=> O-Phospho-L-serine. O-Phospho-L-serine + 2-Oxoglutarate <=> 3-Phosphonooxypyruvate + L-Glutamate (R04173, EC 2.6.1.52). Catalysed by phosphoserine aminotransferase: JL11_06310.
3. O-Phospho-L-serine => L-Serine. Reaction R00582. No gene is listed for this step.

## Further reactions
L-Threonine => 2-Oxobutanoate. L-Threonine <=> 2-Oxobutanoate + Ammonia (R00996, EC 4.3.1.19). Catalysed by threonine dehydratase: JL11_01655, JL11_03535, JL11_16120.
L-Methionine => S-Adenosyl-L-methionine. Orthophosphate + Diphosphate + S-Adenosyl-L-methionine <=> ATP + L-Methionine + H2O (R00177, EC 2.5.1.6). Catalysed by S-adenosylmethionine synthetase: JL11_16995.
S-Adenosyl-L-homocysteine => S-Ribosyl-L-homocysteine. S-Adenosyl-L-homocysteine + H2O <=> S-Ribosyl-L-homocysteine + Adenine (R00194, EC 3.2.2.9). Catalysed by adenosylhomocysteine nucleosidase: JL11_08225.
O-Phospho-L-homoserine => L-Threonine. O-Phospho-L-homoserine + H2O <=> L-Threonine + Orthophosphate (R01466, EC 4.2.3.1). Catalysed by threonine synthase: JL11_16490.
D-Fructose 1,6-bisphosphate <=> D-Glyceraldehyde 3-phosphate. D-Fructose 1,6-bisphosphate <=> Glycerone phosphate + D-Glyceraldehyde 3-phosphate (R01068, EC 4.1.2.13). Catalysed by fructose-bisphosphate aldolase, class II: JL11_06340.
Prephenate => Phenylpyruvate. Prephenate <=> Phenylpyruvate + H2O + CO2 (R01373, EC 4.2.1.51). Catalysed by prephenate dehydratase: JL11_11405.
Phenylpyruvate => L-Phenylalanine. L-Phenylalanine + 2-Oxoglutarate <=> Phenylpyruvate + L-Glutamate (R00694, EC 2.6.1.1, 2.6.1.9). Catalysed by aspartate aminotransferase: JL11_11990; histidinol-phosphate aminotransferase: JL11_01725.
3-(4-Hydroxyphenyl)pyruvate => L-Tyrosine. L-Tyrosine + 2-Oxoglutarate <=> 3-(4-Hydroxyphenyl)pyruvate + L-Glutamate (R00734, EC 2.6.1.1, 2.6.1.9). Catalysed by aspartate aminotransferase: JL11_11990; histidinol-phosphate aminotransferase: JL11_01725.
L-Arogenate => L-Phenylalanine. L-Arogenate <=> L-Phenylalanine + H2O + CO2 (R00691, EC 4.2.1.51). Catalysed by prephenate dehydratase: JL11_11405.
D-Ribose 5-phosphate => 5-Phospho-alpha-D-ribose 1-diphosphate. ATP + D-Ribose 5-phosphate <=> AMP + 5-Phospho-alpha-D-ribose 1-diphosphate (R01049, EC 2.7.6.1). Catalysed by ribose-phosphate pyrophosphokinase: JL11_07310.
3-Methyl-2-oxobutanoic acid => alpha-Isopropylmalate. alpha-Isopropylmalate + CoA <=> Acetyl-CoA + 3-Methyl-2-oxobutanoic acid + H2O (R01213, EC 2.3.3.13). Catalysed by 2-isopropylmalate synthase: JL11_06380.
alpha-Isopropylmalate => (2R,3S)-3-Isopropylmalate. (2R,3S)-3-Isopropylmalate <=> alpha-Isopropylmalate (R10170, EC 4.2.1.33). Catalysed by 3-isopropylmalate/(R)-2-methylmalate dehydratase large subunit: JL11_06385; 3-isopropylmalate/(R)-2-methylmalate dehydratase small subunit: JL11_06390.
(2R,3S)-3-Isopropylmalate => 4-Methyl-2-oxopentanoate. (2R,3S)-3-Isopropylmalate + NAD+ <=> 4-Methyl-2-oxopentanoate + CO2 + NADH + H+ (R10052, EC 1.1.1.85). Catalysed by 3-isopropylmalate dehydrogenase: JL11_06395.
L-Aspartate <=> Oxaloacetate. L-Aspartate + 2-Oxoglutarate <=> Oxaloacetate + L-Glutamate (R00355, EC 2.6.1.1). Catalysed by aspartate aminotransferase: JL11_11990.
L-Aspartate => L-Asparagine. ATP + L-Aspartate + L-Glutamine + H2O <=> AMP + Diphosphate + L-Asparagine + L-Glutamate (R00578, EC 6.3.5.4). Catalysed by asparagine synthase (glutamine-hydrolysing): JL11_07110.
L-Glutamate => L-Glutamine. ATP + L-Glutamate + Ammonia <=> ADP + Orthophosphate + L-Glutamine (R00253, EC 6.3.1.2). Catalysed by glutamine synthetase: glnA (JL11_11455).
L-Glutamine => L-Glutamate. 2 L-Glutamate + NADP+ <=> L-Glutamine + 2-Oxoglutarate + NADPH + H+ (R00114, EC 1.4.1.13). Catalysed by glutamate synthase (NADPH) large chain: JL11_16600; glutamate synthase (NADPH) small chain: JL11_16595.
L-Threonine <=> Glycine. L-Threonine <=> Glycine + Acetaldehyde (R00751, EC 4.1.2.48). Catalysed by threonine aldolase: JL11_10260.
Glycine <=> L-Serine. 5,10-Methylenetetrahydrofolate + Glycine + H2O <=> Tetrahydrofolate + L-Serine (R00945, EC 2.1.2.1). Catalysed by glycine hydroxymethyltransferase: glyA (JL11_12710).
L-Serine => Pyruvate. L-Serine <=> Pyruvate + Ammonia (R00220, EC 4.3.1.19). Catalysed by threonine dehydratase: JL11_01655, JL11_03535, JL11_16120.
(S)-1-Pyrroline-5-carboxylate => L-Proline. L-Proline + NAD+ <=> (S)-1-Pyrroline-5-carboxylate + NADH + H+ (R01248, EC 1.5.1.2). Catalysed by pyrroline-5-carboxylate reductase: JL11_15905.
O-Phospho-L-serine => L-Cysteine. O-Phospho-L-serine + Hydrogen sulfide <=> L-Cysteine + Orthophosphate (R07274, EC 2.5.1.47). Catalysed by cysteine synthase: JL11_06105, JL11_15175.
L-Phenylalanine => L-Tyrosine. Tetrahydrobiopterin + L-Phenylalanine + Oxygen <=> Dihydrobiopterin + L-Tyrosine + H2O (R01795, EC 1.14.16.1). Catalysed by phenylalanine-4-hydroxylase: JL11_07565.
L-Histidinol => L-Histidine. L-Histidinol + 2 NAD+ + H2O <=> L-Histidine + 2 NADH + 2 H+ (R01158, EC 1.1.1.23). Catalysed by histidinol dehydrogenase: JL11_00635.
L-Leucine <=> 4-Methyl-2-oxopentanoate. L-Leucine + 2-Oxoglutarate <=> 4-Methyl-2-oxopentanoate + L-Glutamate (R01090, EC 2.6.1.42). Catalysed by branched-chain amino acid aminotransferase: JL11_15885.

## Modules complete in this genome
Cysteine biosynthesis, serine => cysteine (M00021)
Shikimate pathway, phosphoenolpyruvate + erythrose-4P => chorismate (M00022)
Tryptophan biosynthesis, chorismate => tryptophan (M00023)
Histidine biosynthesis, PRPP => histidine (M00026)
Ornithine biosynthesis, glutamate => ornithine (M00028)
Cysteine biosynthesis, homocysteine + serine => cysteine (M00338)
Citrate cycle, first carbon oxidation, oxaloacetate => 2-oxoglutarate (M00010)
Glycolysis, core module involving three-carbon compounds (M00002)
PRPP biosynthesis, ribose-5P => PRPP (M00005)
Pentose phosphate pathway, non-oxidative phase, fructose-6P => ribose-5P (M00007)
Proline biosynthesis, glutamate => proline (M00015)
Lysine biosynthesis, succinyl-DAP pathway, aspartate => lysine (M00016)
Methionine biosynthesis, aspartate => homoserine => methionine (M00017)
Threonine biosynthesis, aspartate => homoserine => threonine (M00018)
Leucine biosynthesis, 2-oxoisovalerate => 2-oxoisocaproate (M00432)
Arginine biosynthesis, ornithine => arginine (M00844)
